Reactions with no subsystem in Beutenbergia cavernae (strain ATCC BAA-8 / DSM 12333 / NBRC 16432) (part 3 of 5)
Subsystem of Path2Models BMID000000141487, a genome-scale metabolic model of Beutenbergia cavernae (strain ATCC BAA-8 / DSM 12333 / NBRC 16432). It holds 679 reactions and 619 genes.

289. MNXR23950_i, EC 1.3.1.9
   H(+) + NADH(2-) + a trans oct-2-enoyl-[acp] <-> an octanoyl-[acp] + NAD(+)  (intracellular)

290. MNXR23949_i, EC 1.3.1.9
   H(+) + NADH(2-) + a trans hex-2-enoyl-[acp] <-> a hexanoyl-[acp] + NAD(+)  (intracellular)

291. MNXR63793_i, EC 2.3.1.41
   H(+) + a hexanoyl-[acp] + malonyl-CoA <-> CoA + CO(2) + a 3-oxo-octanoyl-[acp]  (intracellular)
   Genes: MetaCyc_GI1Z_1829_MONOMER or MetaCyc_GI1Z_1831_MONOMER

292. R03758, EC 1.1.1.103
   2 H(+) + L-2-amino-3-oxobutanoate <-> ammonioacetone + CO(2)  (intracellular)

293. MNXR64033_i, EC 2.3.1.41
   a cis-delta7-C26:1-[acp] + a malonyl-[acp] <-> a cis-delta9-3-oxo-C28:1-[acp] + CO(2) + holo-[acyl-carrier protein]  (intracellular)
   Genes: MetaCyc_GI1Z_1831_MONOMER

294. MNXR37413_i, EC 2.3.1.41
   a 3-oxo-pimelyl-[acp] methyl ester + CO(2) + holo-[acyl-carrier protein] <-> a glutaryl-[acp] methyl ester + a malonyl-[acp]  (intracellular)
   Genes: MetaCyc_GI1Z_1831_MONOMER

295. MNXR64084_i, EC 2.3.1.41
   a cis-delta15-C34:1-[acp] + a malonyl-[acp] <-> a cis-delta17-3-oxo-C36:1-[acp] + CO(2) + holo-[acyl-carrier protein]  (intracellular)
   Genes: MetaCyc_GI1Z_1831_MONOMER

296. MNXR36837_i, EC 2.3.1.41
   CO(2) + a 3-oxoacyl-[acp] + holo-[acyl-carrier protein] <-> a 2,3,4-saturated fatty acyl-[acp] + a malonyl-[acp]  (intracellular)
   Genes: MetaCyc_GI1Z_1831_MONOMER

297. MNXR20330_i, EC 1.3.1.9
   H(+) + NADH(2-) + a trans-2-enoyl-[acyl-carrier protein] <-> a 2,3,4-saturated fatty acyl-[acp] + NAD(+)  (intracellular)

298. MNXR20331_i, EC 1.3.1.10
   H(+) + a trans-2-enoyl-[acyl-carrier protein] + NADPH <-> NADP(+) + a 2,3,4-saturated fatty acyl-[acp]  (intracellular)

299. MNXR20356_i, EC 1.18.1.2
   H(+) + an oxidized flavodoxin + NADPH <-> a reduced flavodoxin + NADP(+)  (intracellular)
   Genes: MetaCyc_GI1Z_3243_MONOMER

300. MNXR24363_i
   H2O + dCTP(3-) + an oxidized flavodoxin <-> a reduced flavodoxin + CTP(3-)  (intracellular)

301. MNXR24364_i
   H2O + an oxidized flavodoxin + dUTP(3-) <-> UTP (3-) + a reduced flavodoxin  (intracellular)

302. MNXR24366_i
   H2O + dGTP(3-) + an oxidized flavodoxin <-> a reduced flavodoxin + GTP  (intracellular)

303. MNXR24365_i
   H2O + dATP + an oxidized flavodoxin <-> ATP + a reduced flavodoxin  (intracellular)

304. MNXR14429_i, EC 3.1.3.2, 3.6.1.29, 3.6.1.5
   H(+) + 2 H(+) + UMP(2-) + 2 phosphate <-> UTP (3-) + 2 H2O  (intracellular)

305. MNXR24870_i, EC 2.7.7.59
   diphosphate(3-) + a uridylylated PII protein <-> a PII protein + UTP (3-)  (intracellular)
   Genes: MetaCyc_GI1Z_2582_MONOMER

306. MNXR9881_i, EC 3.6.1.5
   2 H2O + CTP(3-) <-> H(+) + 2 H(+) + CMP + 2 phosphate  (intracellular)

307. MNXR63932_i, EC 2.7.7.41
   H(+) + a 1,2-diacylglycerol-3-phosphate + CTP(3-) <-> diphosphate(3-) + a CDP-2,3,4-saturated-diacylglycerol  (intracellular)
   Genes: MetaCyc_GI1Z_2540_MONOMER

308. MNXR62071_i, EC 2.7.7.19
   ATP + messenger RNA <-> diphosphate(3-) + messenger RNA  (intracellular)
   Genes: MetaCyc_GI1Z_4260_MONOMER

309. MNXR63196_i, EC 6.3.4.19
   2 H(+) + diphosphate(3-) + AMP + a [tRNAIle2]-2-lysidine34 <-> a [tRNAIle2]-cytidine34 + ATP + L-lysinium(1+)  (intracellular)
   Genes: MetaCyc_GI1Z_710_MONOMER

310. MNXR55148_i
   H(+) + ATP + coenzyme gamma-F420-2(4-) <-> H(+) + diphosphate(3-) + coenzyme F390 (adenosine)  (intracellular)
   Genes: MetaCyc_GI1Z_3572_MONOMER

311. geranylgeranyl-diphosphate:geranylgeranyl-diphosphate geranylgeranyltransferase, EC 2.5.1.-, 2.5.1.99
   2 Geranylgeranyl diphosphate <-> 2 diphosphate(3-) + all-trans-phytoene  (intracellular)
   Genes: MetaCyc_GI1Z_3541_MONOMER

312. diphosphate phosphohydrolase, EC 3.6.1.1
   H(+) + 2 phosphate <-> diphosphate(3-) + H2O  (intracellular)
   Genes: MetaCyc_GI1Z_643_MONOMER or MetaCyc_GI1Z_706_MONOMER

313. MNXR62640_i, EC 2.5.1.3
   2 H(+) + 2-Methyl-4-amino-5-hydroxymethylpyrimidine diphosphate + 2-(2-carboxy-4-methylthiazol-5-yl)ethyl phosphate <-> diphosphate(3-) + CO(2) + thiamine(1+) monophosphate(2-)  (intracellular)

314. MNXR24112_i, EC 1.2.4.1
   H(+) + pyruvate + a [pyruvate dehydrogenase E2 protein] N6-lipoyl-L-lysine <-> CO(2) + a [pyruvate dehydrogenase E2 protein] N6-S-acetyldihydrolipoyl-L-lysine  (intracellular)
   Genes: MetaCyc_GI1Z_370_MONOMER or MetaCyc_GI1Z_1835_MONOMER or MetaCyc_GI1Z_4020_MONOMER

315. MNXR62612_i
   Thiamine diphosphate + a [pyruvate dehydrogenase E2 protein] N6-S-acetyldihydrolipoyl-L-lysine <-> a [pyruvate dehydrogenase E2 protein] N6-lipoyl-L-lysine + 2-Hydroxyethyl-ThPP  (intracellular)
   Genes: MetaCyc_GI1Z_370_MONOMER or MetaCyc_GI1Z_1835_MONOMER or MetaCyc_GI1Z_4020_MONOMER

316. 2-Acetolactate pyruvate-lyase (carboxylating), EC 2.2.1.6
   pyruvate + 2-Hydroxyethyl-ThPP <-> H(+) + 2-acetyllactate + Thiamine diphosphate  (intracellular)
   Genes: Bcav_1408 or Bcav_1409

317. MNXR63289_i
   H(+) + 2-acetyllactate + an oxidized electron acceptor <-> CO(2) + butane-2,3-dione + AH2  (intracellular)

318. MNXR62255_i
   2 H(+) + ascorbate + an oxidized electron acceptor <-> AH2 + Ascorbate radical  (intracellular)

319. MNXR62777_i, EC 1.3.99.-
   H(+) + AH2 + N-methylmyosmine <-> (S)-nicotine + an oxidized electron acceptor  (intracellular)

320. MNXR56691_i, EC 1.5.99.4
   (S)-6-hydroxynicotinium(1+) + AH2 <-> (S)-nicotine + H2O + an oxidized electron acceptor  (intracellular)
   Genes: MetaCyc_GI1Z_1697_MONOMER

321. MNXR62780_i
   H2O + an oxidized electron acceptor + 4-oxo-4-(pyridin-3-yl)butanoate <-> AH2 + 4-(6-hydroxypyridin-3-yl)-4-oxobutanoate  (intracellular)

322. MNXR58209_i, EC 1.5.99.4
   H2O + an oxidized electron acceptor + (R)-nicotine <-> (R)-6-hydroxynicotinium + AH2  (intracellular)
   Genes: MetaCyc_GI1Z_1697_MONOMER

323. MNXR62396_i, EC 1.97.1.-
   2 H2O + chlorite + an oxidized electron acceptor <-> H(+) + perchlorate + AH2  (intracellular)
   Genes: MetaCyc_GI1Z_2846_MONOMER

324. Chlorite:acceptor oxidoreductase, EC 1.97.1.1
   H(+) + H2O + chlorite + an oxidized electron acceptor <-> AH2 + chlorate  (intracellular)

325. MNXR63676_i
   AH2 + benzoylsuccinyl-CoA <-> 2-carboxymethyl-3-hydroxyphenylpropionyl-CoA + an oxidized electron acceptor  (intracellular)
   Genes: MetaCyc_GI1Z_1565_MONOMER or MetaCyc_GI1Z_1986_MONOMER

326. MNXR57496_i, EC 1.11.1.11
   H(+) + ascorbate + L-dehydroascorbate <-> 2 Ascorbate radical  (intracellular)

327. MNXR56782_i, EC 1.11.1.11
   2 H2O + 2 Ascorbate radical <-> 2 H(+) + 2 ascorbate + hydrogen peroxide  (intracellular)

328. MNXR22154_i, EC 1.11.1.11
   H(+) + 2 ascorbate + hydrogen peroxide <-> ascorbate + 2 H2O + L-dehydroascorbate  (intracellular)

329. MNXR22392_i
   H(+) + H2O + L-dehydroascorbate <-> dehydroascorbate (bicyclic form)  (intracellular)

330. MNXR22391_i
   H(+) + 2,3-diketogulonate <-> dehydroascorbate (bicyclic form)  (intracellular)

331. MNXR22393_i
   3 H(+) + L-threonate + oxalate(2-) <-> hydrogen peroxide + dehydroascorbate (bicyclic form)  (intracellular)

332. MNXR22397_i
   3 H(+) + cyclic-2,3-O-oxalyl-L-threonate <-> dehydroascorbate (bicyclic form)  (intracellular)

333. MNXR37315_i, EC 2.3.1.41
   a 3-oxo-cis-Δ7-tetradecenoyl-[acp] + CO(2) + holo-[acyl-carrier protein] <-> a cis-Δ5-dodecenoyl-[acp] + a malonyl-[acp]  (intracellular)
   Genes: MetaCyc_GI1Z_1829_MONOMER or MetaCyc_GI1Z_1831_MONOMER

334. MNXR64009_i, EC 2.3.1.41
   a cis-delta17-C36:1-[acp] + a malonyl-[acp] <-> a cis-delta19-3-oxo-C38:1-[acp] + CO(2) + holo-[acyl-carrier protein]  (intracellular)
   Genes: MetaCyc_GI1Z_1831_MONOMER

335. MNXR64020_i, EC 2.3.1.41
   a cis-delta11-3-oxo-C30:1-[acp] + CO(2) + holo-[acyl-carrier protein] <-> a cis-delta9-C28:1-[acp] + a malonyl-[acp]  (intracellular)
   Genes: MetaCyc_GI1Z_1831_MONOMER

336. MNXR64045_i, EC 2.3.1.41
   a cis-delta5-C24:1-[acp] + a malonyl-[acp] <-> a cis-delta7-3-oxo-C26:1-[acp] + CO(2) + holo-[acyl-carrier protein]  (intracellular)
   Genes: MetaCyc_GI1Z_1831_MONOMER

337. MNXR64034_i, EC 2.3.1.41
   a cis-delta11-C30:1-[acp] + a malonyl-[acp] <-> a cis-delta13-3-oxo-C32:1-[acp] + CO(2) + holo-[acyl-carrier protein]  (intracellular)
   Genes: MetaCyc_GI1Z_1831_MONOMER

338. MNXR64047_i, EC 2.3.1.41
   a cis-delta13-C32:1-[acp] + a malonyl-[acp] <-> a cis-delta15-3-oxo-C34:1-[acp] + CO(2) + holo-[acyl-carrier protein]  (intracellular)
   Genes: MetaCyc_GI1Z_1831_MONOMER

339. MNXR64038_i, EC 2.3.1.41
   a cis-docos-3-enoyl-[acp] + a malonyl-[acp] <-> a cis-delta5-3-oxo-C24:1-[acp] + CO(2) + holo-[acyl-carrier protein]  (intracellular)
   Genes: MetaCyc_GI1Z_1831_MONOMER

340. MNXR61508_i, EC 2.3.1.41
   CO(2) + a 3-oxoacyl-[acp] + holo-[acyl-carrier protein] <-> a malonyl-[acp] + acyl-[acyl-carrier protein]  (intracellular)
   Genes: MetaCyc_GI1Z_1829_MONOMER or MetaCyc_GI1Z_1831_MONOMER

341. MNXR47463_i, EC 2.3.1.41
   CO(2) + an acetoacetyl-[acp] + holo-[acyl-carrier protein] <-> acetyl-[acyl-carrier protein] + a malonyl-[acp]  (intracellular)
   Genes: MetaCyc_GI1Z_1829_MONOMER

342. MNXR62388_i, EC 2.3.1.180
   a 3-oxo-glutaryl-[acp] methyl ester + CoA + CO(2) <-> a malonyl-[acp] + malonyl-CoA methyl ester  (intracellular)

343. MNXR37887_i, EC 3.1.2.14
   H2O + a palmitoyl-[acp] <-> H(+) + palmitate + holo-[acyl-carrier protein]  (intracellular)

344. MNXR62608_i, EC 4.1.1.32
   CO(2) + phosphoenolpyruvate + IDP <-> ITP(3-) + oxaloacetate  (intracellular)
   Genes: MetaCyc_GI1Z_3653_MONOMER

345. MNXR61478_i, EC 2.3.3.5
   H2O + oxaloacetate + propanoyl-CoA <-> H(+) + CoA + (2S,3S)-2-methylcitrate(3-)  (intracellular)
   Genes: MetaCyc_GI1Z_582_MONOMER

346. MNXR33677_i, EC 4.2.1.79
   (Z)-but-2-ene-1,2,3-tricarboxylate + H2O <-> (2S,3S)-2-methylcitrate(3-)  (intracellular)
   Genes: MetaCyc_GI1Z_575_MONOMER

347. MNXR64061_i, EC 6.4.1.3
   H(+) + 2-carboxyl-cerotoyl-CoA <-> hexacosanoyl-CoA + CO(2)  (intracellular)
   Genes: MetaCyc_GI1Z_1167_MONOMER or MetaCyc_GI1Z_3905_MONOMER

348. MNXR20389_i, EC 1.4.4.2
   glycine + a [glycine-cleavage complex H protein] N6-lipoyl-L-lysine <-> a [glycine-cleavage complex H protein] N6-aminomethyldihydrolipoyl-L-lysine + CO(2)  (intracellular)

349. MNXR20390_i, EC 2.1.2.10
   a [glycine-cleavage complex H protein] N6-aminomethyldihydrolipoyl-L-lysine + (6S)-5,6,7,8-tetrahydrofolate <-> a [glycine-cleavage complex H protein] N6-dihydrolipoyl-L-lysine + NH4(+) + (6R)-5,10-methylenetetrahydrofolate  (intracellular)
   Genes: MetaCyc_GI1Z_1940_MONOMER

350. MNXR23378_i, EC 1.8.1.4
   H(+) + NADH(2-) + a [glycine-cleavage complex H protein] N6-lipoyl-L-lysine <-> a [glycine-cleavage complex H protein] N6-dihydrolipoyl-L-lysine + NAD(+)  (intracellular)
   Genes: MetaCyc_GI1Z_1889_MONOMER

351. (2S)-2-{[1-(R)-carboxyethyl]amino}pentanoate dehydrogenase (NAD+, L-aminopentanoate-forming), EC 1.5.1.28
   H2O + (2S)-2-\{[(1R)-1-carboxylatoethyl]azaniumyl\}pentanoate + NAD(+) <-> H(+) + NADH(2-) + pyruvate + L-2-aminopentanoic acid zwitterion  (intracellular)
   Genes: MetaCyc_GI1Z_1701_MONOMER

352. MNXR21331_i, EC 1.1.1.35
   H(+) + NADH(2-) + 4-hydroxybenzoyl-acetyl-CoA <-> 3-(4-hydroxyphenyl)-3-hydroxy-propionyl-CoA + NAD(+)  (intracellular)
   Genes: MetaCyc_GI1Z_1565_MONOMER or MetaCyc_GI1Z_1986_MONOMER

353. MNXR62629_i, EC 1.1.1.35
   H(+) + NADH(2-) + 3-oxohexanoyl-CoA <-> (S)-3-hydroxyhexanoyl-CoA + NAD(+)  (intracellular)
   Genes: MetaCyc_GI1Z_1565_MONOMER or MetaCyc_GI1Z_1986_MONOMER

354. Dihydrolipoamide:NAD+ oxidoreductase, EC 1.8.1.4
   H(+) + NADH(2-) + lipoamide <-> (R)-dihydrolipoamide + NAD(+)  (intracellular)
   Genes: MetaCyc_GI1Z_1889_MONOMER or MetaCyc_GI1Z_513_MONOMER

355. MNXR22918_i, EC 1.8.1.4
   H(+) + NADH(2-) + an [apo BCAA dehydrogenase E2 protein] N6-lipoyl-L-lysine <-> an [apo BCAA dehydrogenase E2 protein] N6-dihydrolipoyl-L-lysine + NAD(+)  (intracellular)
   Genes: MetaCyc_GI1Z_513_MONOMER

356. MNXR62610_i, EC 1.1.1.35
   H(+) + NADH(2-) + 3-oxodecanoyl-CoA <-> (S)-3-hydroxydecanoyl-CoA + NAD(+)  (intracellular)
   Genes: MetaCyc_GI1Z_1565_MONOMER or MetaCyc_GI1Z_1986_MONOMER

357. MNXR22917_i, EC 1.8.1.4
   H(+) + NADH(2-) + a [2-oxoglutarate dehydrogenase E2 protein] N6-lipoyl-L-lysine <-> a [2-oxoglutarate dehydrogenase E2 protein] N6-dihydrolipoyl-L-lysine + NAD(+)  (intracellular)
   Genes: MetaCyc_GI1Z_513_MONOMER

358. MNXR61444_i, EC 1.1.1.211, 1.1.1.35
   H(+) + NADH(2-) + 3-oxo-fatty acyl-CoA(4-) <-> a (3S)-3-hydroxyacyl-CoA + NAD(+)  (intracellular)
   Genes: MetaCyc_GI1Z_1565_MONOMER or MetaCyc_GI1Z_1986_MONOMER

359. MNXR20333_i, EC 4.2.1.17, 4.2.1.74
   H2O + a trans-2-enoyl-CoA <-> a (3S)-3-hydroxyacyl-CoA  (intracellular)
   Genes: MetaCyc_GI1Z_1986_MONOMER

360. MNXR20609_i, EC 5.1.2.3
   a (3R)-3-hydroxyacyl-CoA <-> a (3S)-3-hydroxyacyl-CoA  (intracellular)
   Genes: MetaCyc_GI1Z_1986_MONOMER

361. MNXR61473_i, EC 1.8.1.4
   H(+) + NADH(2-) + a [lipoyl-carrier protein] N6-lipoyl-L-lysine <-> a [lipoyl-carrier protein] N6-dihydrolipoyl-L-lysine + NAD(+)  (intracellular)
   Genes: MetaCyc_GI1Z_1889_MONOMER or MetaCyc_GI1Z_513_MONOMER

362. MNXR37188_i, EC 1.1.1.57
   H(+) + NADH(2-) + keto-D-fructuronate <-> D-mannonate + NAD(+)  (intracellular)
   Genes: MetaCyc_GI1Z_609_MONOMER

363. fluoroacetaldehyde:NAD+ oxidoreductase, EC 1.2.1.69
   H2O + fluoroacetaldehyde + NAD(+) <-> 2 H(+) + NADH(2-) + fluoroacetate  (intracellular)

364. MNXR4977_i, EC 1.1.1.58
   H(+) + NADH(2-) + D-tagaturonate <-> D-altronate + NAD(+)  (intracellular)

365. MNXR37072_i, EC 4.4.1.-
   H2O + cystine zwitterion <-> NH4(+) + pyruvate + 3-disulfanyl-L-alanine zwitterion  (intracellular)
   Genes: MetaCyc_GI1Z_1616_MONOMER

366. RXN-14033
   alpha-aminobutyric acid + H2O <-> 2-oxobutanoate + NH4(+) + 2 H(+)  (intracellular)
   Genes: MetaCyc_GI1Z_1616_MONOMER

367. MNXR37222_i, EC 2.5.1.61
   4 H(+) + H2O + 4 porphobilinogen(1-) <-> 4 H(+) + 4 NH4(+) + hydroxymethylbilane  (intracellular)
   Genes: MetaCyc_GI1Z_4065_MONOMER

368. MNXR32575_i, EC 4.2.1.75
   H2O + uroporphyrinogen III(8-) <-> hydroxymethylbilane  (intracellular)
   Genes: MetaCyc_GI1Z_2839_MONOMER or MetaCyc_GI1Z_4066_MONOMER

369. MNXR21402_i
   N-acetylmuramoyl-L-alanyl-D-isoglutaminyl-N-(β-D-asparatyl)-L-lysyl-D-alanine-diphosphoundecaprenyl-N-acetylglucosamine + NH4(+) <-> N-acetylmuramoyl-L-alanyl-D-isoglutaminyl-N-(β-D-asparaginyl)-L-lysyl-D-alanine-diphosphoundecaprenyl-N-acetylglucosamine + H2O  (intracellular)

370. MNXR62355_i, EC 2.4.1.129
   H(+) + a peptidoglycan dimer (tetrapeptide) + Undecaprenyl diphosphate <-> 2 N-acetylmuramoyl-L-alanyl-D-isoglutaminyl-N-(β-D-asparaginyl)-L-lysyl-D-alanine-diphosphoundecaprenyl-N-acetylglucosamine  (intracellular)
   Genes: MetaCyc_GI1Z_30_MONOMER or MetaCyc_GI1Z_2453_MONOMER

371. MNXR21404_i
   H(+) + N-acetylmuramoyl-L-alanyl-D-glutamyl-L-lysyl-D-alanine-diphosphoundecaprenyl-N-acetylglucosamine + NH4(+) <-> H(+) + N-acetylmuramoyl-L-alanyl-D-isoglutaminyl-L-lysyl-D-alanyl-diphosphoundecaprenyl-N-acetylglucosamine + H2O  (intracellular)

372. MNXR21403_i, EC 6.3.1.12
   H(+) + N-acetylmuramoyl-L-alanyl-D-isoglutaminyl-N-(β-D-asparatyl)-L-lysyl-D-alanine-diphosphoundecaprenyl-N-acetylglucosamine + ADP + phosphate <-> N-acetylmuramoyl-L-alanyl-D-isoglutaminyl-L-lysyl-D-alanyl-diphosphoundecaprenyl-N-acetylglucosamine + ATP + D-aspartate(1-)  (intracellular)

373. R07641, EC 6.3.4.16, 6.3.5.5
   2 H(+) + carbamoyl phosphate(2-) + 2 ADP + phosphate <-> NH4(+) + 2 ATP + bicarbonate  (intracellular)
   Genes: MetaCyc_GI1Z_2068_MONOMER or MetaCyc_GI1Z_3904_MONOMER or MetaCyc_GI1Z_2067_MONOMER

374. MNXR62080_i, EC 6.4.1.3
   H(+) + ADP + phosphate + (S)-methylmalonyl-CoA <-> ATP + bicarbonate + propanoyl-CoA  (intracellular)
   Genes: MetaCyc_GI1Z_1167_MONOMER or MetaCyc_GI1Z_3905_MONOMER

375. MNXR62625_i, EC 2.3.1.9
   CoA + β-ketovaleryl-CoA <-> acetyl-CoA(4-) + propanoyl-CoA  (intracellular)
   Genes: MetaCyc_GI1Z_3637_MONOMER or MetaCyc_GI1Z_3898_MONOMER

376. MNXR62028_i, EC 2.3.1.9
   CoA + 2-methylacetoacetyl-CoA(4-) <-> acetyl-CoA(4-) + propanoyl-CoA  (intracellular)
   Genes: MetaCyc_GI1Z_3637_MONOMER or MetaCyc_GI1Z_3898_MONOMER

377. 2-amino-4-ketopentanoate thiolase, EC 2.3.1.-
   CoA + 2-amino-4-oxopentanoic acid zwitterion <-> D-alanine zwitterion + acetyl-CoA(4-)  (intracellular)

378. MNXR63000_i
   H(+) + CoA + H2O + N-acetylglutaminylglutamine <-> acetyl-CoA(4-) + 2 L-glutamine zwitterion  (intracellular)

379. MNXR22346_i, EC 3.1.2.-
   H2O + 3-[(3aS,4S,5R,7aS)-5-hydroxy-7a-methyl-1-oxo-octahydro-1H-inden-4-yl]-3-oxopropanoyl-CoA <-> H(+) + 3-[(3aS,4S,5R,7aS)-5-hydroxy-7a-methyl-1-oxo-octahydro-1H-indene-4-carboxylate + acetyl-CoA(4-)  (intracellular)

380. MNXR22325_i, EC 2.3.1.16
   CoA + 3,22-dioxochol-4-en-24-oyl-CoA <-> acetyl-CoA(4-) + 3-oxo-23,24-bisnorchol-4-en-22-oyl-CoA  (intracellular)
   Genes: MetaCyc_GI1Z_1987_MONOMER

381. MNXR61995_i, EC 2.3.1.16
   CoA + 3-oxo-fatty acyl-CoA(4-) <-> acetyl-CoA(4-) + a 2,3,4-saturated fatty acyl CoA  (intracellular)
   Genes: MetaCyc_GI1Z_1987_MONOMER

382. MNXR63113_i, EC 2.3.1.16
   CoA + 3-oxodecanoyl-CoA <-> acetyl-CoA(4-) + octanoyl-CoA(4-)  (intracellular)

383. MNXR21332_i, EC 2.3.1.16
   CoA + 4-hydroxybenzoyl-acetyl-CoA <-> acetyl-CoA(4-) + 4-hydroxybenzoyl-CoA(4-)  (intracellular)
   Genes: MetaCyc_GI1Z_1987_MONOMER

384. MNXR36807_i, EC 2.6.1.50
   1-ammonio-1-deoxy-scyllo-inositol + 2-oxoglutaramate <-> L-glutamine zwitterion + 2D-2,3,5/4,6-pentahydroxycyclohexanone  (intracellular)
   Genes: MetaCyc_GI1Z_3394_MONOMER or MetaCyc_GI1Z_3395_MONOMER

385. MNXR63614_i, EC 6.3.5.11
   2 H2O + 2 ATP + 2 L-glutamine zwitterion + cobyrinate <-> 3 H(+) + 2 ADP + 2 L-glutamate + 2 phosphate + cob(II)yrinic acid a,c diamide(4-)  (intracellular)
   Genes: MetaCyc_GI1Z_2187_MONOMER or MetaCyc_GI1Z_4271_MONOMER

386. MNXR37110_i, EC 6.3.2.17
   ATP + an N10-formyl-tetrahydrofolate + L-glutamate <-> ADP + an N10-formyl-tetrahydrofolate + phosphate  (intracellular)
   Genes: MetaCyc_GI1Z_2604_MONOMER

387. MNXR22733_i, EC 3.5.4.9
   5,10-methenyl-tetrahydropteroyl-[γ-Glu](n) + H2O <-> an N10-formyl-tetrahydrofolate  (intracellular)
   Genes: MetaCyc_GI1Z_3032_MONOMER

388. MNXR37935_i, EC 6.3.2.17
   a 5,10-methylene-tetrahydrofolate + ATP + L-glutamate <-> a 5,10-methylene-tetrahydrofolate + ADP + phosphate  (intracellular)
   Genes: MetaCyc_GI1Z_2604_MONOMER

389. MNXR37108_i, EC 6.3.2.17
   a tetrahydrofolate-glutamate + ATP + L-glutamate <-> a tetrahydrofolate-glutamate + ADP + phosphate  (intracellular)
   Genes: MetaCyc_GI1Z_2604_MONOMER

390. MNXR63001_i
   L-glutamate + N-acetylglutaminylglutamine amide <-> L-glutamine zwitterion + N-acetylglutaminylglutamine  (intracellular)
   Genes: MetaCyc_GI1Z_855_MONOMER

391. pyridoxal 5'-phosphate synthase (glutamine hydrolyzing), EC 4.3.3.6
   H(+) + pyridoxal 5'-phosphate + 3 H2O + L-glutamate + phosphate <-> L-glutamine zwitterion + D-glyceraldehyde 3-phosphate + D-ribose 5-phosphate  (intracellular)
   Genes: MetaCyc_GI1Z_2016_MONOMER

392. pyridoxal 5'-phosphate synthase (glutamine hydrolyzing), EC 4.3.3.6
   H(+) + pyridoxal 5'-phosphate + 4 H2O + phosphate <-> NH4(+) + D-glyceraldehyde 3-phosphate + D-ribose 5-phosphate  (intracellular)
   Genes: MetaCyc_GI1Z_2016_MONOMER

393. MNXR24226_i
   H(+) + NH4(+) <-> NH4(+)  (intracellular)

394. MNXR63351_i
   2 H(+) + H2O + dioxygen + 4-Imidazolone-5-propanoate <-> NH4(+) + formate + 4-oxoglutaramate  (intracellular)

395. Formyl-L-methionyl peptide amidohydrolase, EC 3.5.1.88
   H2O + formyl-L-methionyl peptide <-> H(+) + formate + methionyl peptide  (intracellular)
   Genes: MetaCyc_GI1Z_1824_MONOMER or MetaCyc_GI1Z_3147_MONOMER

396. glycinamide ribonucleotide transformylase, EC 2.1.2.-
   H(+) + N(2)-formyl-N(1)-(5-phospho-D-ribosyl)glycinamide(2-) + ADP + phosphate <-> ATP + formate + N(1)-(5-phospho-D-ribosyl)glycinamide(1-)  (intracellular)
   Genes: MetaCyc_GI1Z_961_MONOMER or MetaCyc_GI1Z_3057_MONOMER

397. GTP 7,8-8,9-dihydrolase, EC 3.5.4.16
   H2O + GTP <-> H(+) + formate + 7,8-dihydroneopterin 3'-triphosphate(4-)  (intracellular)
   Genes: MetaCyc_GI1Z_713_MONOMER

398. MNXR22864_i
   H2O + formyl-isoglutamine <-> formate + L-isoglutamine  (intracellular)

399. MNXR62356_i, EC 3.4.16.-
   H(+) + a peptidoglycan tetramer with L,D cross-links (L-lys-D-Asn-L-Lys) + 4 D-alanine zwitterion + Undecaprenyl diphosphate <-> 2 a peptidoglycan dimer (tetrapeptide) + 3 H2O  (intracellular)

400. UDP-N-acetylmuramoyl-L-alanyl-D-glutamyl-6-carboxy-L-lysyl-D-alanyl-D-alanine carboxypeptidase, EC 3.4.17.8
   D-alanine zwitterion + UDP-N-acetylmuramoyl-L-alanyl-D-glutamyl-meso-2,6-diaminoheptanedioate-D-alanine(4-) <-> UDP-N-acetylmuramoyl-L-alanyl-D-glutamyl-6-carboxy-L-lysyl-D-alanyl-D-alanine + H2O  (intracellular)
   Genes: MetaCyc_GI1Z_707_MONOMER

401. MNXR62269_i, EC 2.7.8.-
   UDP-N-acetylmuramoyl-L-alanyl-D-glutamyl-6-carboxy-L-lysyl-D-alanyl-D-alanine + trans,octacis-decaprenyl phosphate <-> N-acetylmuramoyl-pentapeptide-diphospho-decaprenol + UMP(2-)  (intracellular)
   Genes: MetaCyc_GI1Z_2450_MONOMER

402. MNXR62270_i, EC 2.4.1.227
   H(+) + N-acetylglucosamine--N-acetylmuramyl-(pentapeptide) pyrophosphoryl-decaprenol + UDP <-> N-acetylmuramoyl-pentapeptide-diphospho-decaprenol + UDP-N-acetyl-alpha-D-glucosamine(2-)  (intracellular)
   Genes: MetaCyc_GI1Z_2447_MONOMER

403. MNXR62354_i, EC 2.4.1.227
   H(+) + N-acetylmuramoyl-L-alanyl-D-glutamyl-L-lysyl-D-alanine-diphosphoundecaprenyl-N-acetylglucosamine + UDP <-> N-acetylmuramoyl-L-alanyl-γ-D-glutamyl-L-lysyl- D-alanyl-diphosphoundecaprenol + UDP-N-acetyl-alpha-D-glucosamine(2-)  (intracellular)
   Genes: MetaCyc_GI1Z_2447_MONOMER

404. MNXR37391_i, EC 2.7.8.13
   ditrans,octacis-undecaprenyl phosphate + UDP-N-acetylmuramoyl-L-alanyl-γ-D-glutamyl-L-lysyl-D-alanine <-> N-acetylmuramoyl-L-alanyl-γ-D-glutamyl-L-lysyl- D-alanyl-diphosphoundecaprenol + UMP(2-)  (intracellular)
   Genes: MetaCyc_GI1Z_2450_MONOMER

405. MNXR61617_i, EC 2.7.8.6
   UMP(2-) + α-D-galactosyl-diphosphoundecaprenol <-> ditrans,octacis-undecaprenyl phosphate + UDP-alpha-D-galactose  (intracellular)
   Genes: MetaCyc_GI1Z_3163_MONOMER

406. MNXR36198_i, EC 2.7.8.13
   UDP-N-acetylmuramoyl-L-alanyl-gamma-D-glutamyl-L-lysyl-D-alanyl-D-alanine(3-) + ditrans,octacis-undecaprenyl phosphate <-> undecaprenyldiphosphonato-N-acetylmuramoyl-L-alanyl-D-gamma-glutamyl-L-lysyl-D-alanyl-D-alanine + UMP(2-)  (intracellular)
   Genes: MetaCyc_GI1Z_2450_MONOMER

407. RXN-14025
   UMP(2-) + H2O <-> uridine + phosphate  (intracellular)
   Genes: MetaCyc_GI1Z_367_MONOMER or MetaCyc_GI1Z_1481_MONOMER

408. MNXR62348_i, EC 3.4.16.4
   a peptidoglycan dimer (meso-diaminopimelate containing) + 2 H2O <-> a peptidoglycan with D,D cross-links (meso-diaminopimelate containing) + 2 D-alanine zwitterion + Undecaprenyl diphosphate  (intracellular)
   Genes: MetaCyc_GI1Z_707_MONOMER

409. MNXR62358_i, EC 3.4.16.4
   H(+) + a peptidoglycan with D,D cross-link (E. faecium) + 4 D-alanine zwitterion + Undecaprenyl diphosphate <-> 2 a peptidoglycan dimer (E. faeciums) + 3 H2O  (intracellular)
   Genes: MetaCyc_GI1Z_707_MONOMER

410. MNXR62357_i, EC 2.4.1.129
   H(+) + a peptidoglycan dimer (E. faeciums) + Undecaprenyl diphosphate <-> 2 N-acetylmuramoyl-L-alanyl-D-isoglutaminyl-N-(β-D-asparaginyl)-L-lysyl-D-alanyl-D-alanine-diphosphoundecaprenyl-N-acetylglucosamine  (intracellular)
   Genes: MetaCyc_GI1Z_30_MONOMER or MetaCyc_GI1Z_2453_MONOMER

411. MNXR62278_i, EC 3.4.16.4
   H(+) + a peptidoglycan with D,D cross-link (S. aureus) + 4 D-alanine zwitterion + Undecaprenyl diphosphate <-> 2 a peptidoglycan dimer (S. aureus) + 3 H2O  (intracellular)
   Genes: MetaCyc_GI1Z_707_MONOMER

412. MNXR62347_i, EC 2.4.1.129
   H(+) + a peptidoglycan dimer (S. aureus) + Undecaprenyl diphosphate <-> 2 undecaprenyldiphospho-N-acetyl-(N-acetylglucosaminyl)muramoyl-L-alanyl-D-isoglutaminyl-(glycyl)5-L-lysyl-D-alanyl-D-alanine  (intracellular)
   Genes: MetaCyc_GI1Z_30_MONOMER or MetaCyc_GI1Z_2453_MONOMER

413. MNXR35070_i, EC 3.4.17.14
   D-alanine zwitterion + UDP-N-acetylmuramoyl-L-alanyl-γ-D-glutamyl-L-lysyl-D-alanine <-> UDP-N-acetylmuramoyl-L-alanyl-gamma-D-glutamyl-L-lysyl-D-alanyl-D-alanine(3-) + H2O  (intracellular)
   Genes: MetaCyc_GI1Z_707_MONOMER

414. MNXR26369_i, EC 6.3.2.10
   H(+) + UDP-N-acetylmuramoyl-L-alanyl-gamma-D-glutamyl-L-lysyl-D-alanyl-D-alanine(3-) + ADP + phosphate <-> ATP + D-alanyl-D-alanine + UDP-N-acetylmuramoyl-L-alanyl-D-gamma-glutamyl-L-lysine(3-)  (intracellular)
   Genes: MetaCyc_GI1Z_2451_MONOMER

415. MNXR19851_i, EC 3.4.16.4
   D-alanine zwitterion + a N-acetylglucosamine--N-acetylmuramyl-(tetrapeptide) pyrophosphoryl-undecaprenol <-> a lipid II + H2O  (intracellular)
   Genes: MetaCyc_GI1Z_707_MONOMER

416. MNXR21182_i
   4 H2O + 2 a peptidoglycan dimer (mycobacteria) <-> H(+) + a peptidoglycan with D,D cross-links (mycobacteria) + 4 D-alanine zwitterion + ω, mono-trans,octa-cis-decaprenyl diphosphate  (intracellular)
   Genes: MetaCyc_GI1Z_613_MONOMER

417. MNXR21372_i, EC 2.4.1.-
   H(+) + ω, mono-trans,octa-cis-decaprenyl diphosphate + a peptidoglycan dimer (mycobacteria) <-> 2 N-acetylglucosamine--N-acetylmuramyl-(pentapeptide) pyrophosphoryl-decaprenol  (intracellular)
   Genes: MetaCyc_GI1Z_613_MONOMER

418. MNXR21181_i
   4 H2O + 2 a peptidoglycan dimer (mycobacteria) <-> H(+) + a peptidoglycan with L,D cross-links (mycobacteria) + 4 D-alanine zwitterion + ω, mono-trans,octa-cis-decaprenyl diphosphate  (intracellular)

419. MNXR63920_i, EC 2.4.1.129
   H(+) + a peptidoglycan dimer (meso-diaminopimelate containing) + Undecaprenyl diphosphate <-> 2 N-acetylmuramoyl-L-alanyl-D-glutamyl-meso-2,6-diaminopimelyl-D-alanyl-D-alanine-diphosphoundecaprenyl-N-acetylglucosamine  (intracellular)
   Genes: MetaCyc_GI1Z_30_MONOMER or MetaCyc_GI1Z_2453_MONOMER

420. MNXR61525_i, EC 2.4.1.129
   undecaprenyldiphosphonato-N-acetyl-(N-acetylglucosaminyl)muramoyl-L-alanyl-gamma-D-glutamyl-L-lysyl-D-alanyl-D-alanine + peptidoglycan <-> peptidoglycan + Undecaprenyl diphosphate  (intracellular)
   Genes: MetaCyc_GI1Z_30_MONOMER or MetaCyc_GI1Z_2453_MONOMER

421. MNXR61806_i, EC 3.4.24.32, 3.5.1.28
   H2O + peptidoglycan <-> N-acetylmuramate + a peptide  (intracellular)
   Genes: MetaCyc_GI1Z_1203_MONOMER

422. MNXR61744_i, EC 3.4.11.18
   H2O + a protein with N-terminal methionine <-> L-methionine zwitterion + a peptide  (intracellular)
   Genes: MetaCyc_GI1Z_3165_MONOMER or MetaCyc_GI1Z_3917_MONOMER